One subsystem of Path2Models BMID000000141096, a genome-scale metabolic model of Acinetobacter baumannii (strain AB0057): 22 reactions and 33 genes.
The model assigns no subsystems; reactions are grouped by the KEGG pathway of their KEGG reaction, so a group may be only a fragment of its pathway. Arrows are two-way because the pipeline did not curate directions.

1. L-aspartate:NADP+ oxidoreductase (deaminating), EC 1.4.1.21
   H(+) + H(+) + Iminoaspartate + NADPH ⇌ L-aspartate(1-) + NADP(+)  (intracellular)
   Genes: AB57_1031 or AB57_2967
   KEGG R07407

2. L-aspartate:NAD+ oxidoreductase (deaminating), EC 1.4.1.21
   H(+) + H(+) + NADH(2-) + Iminoaspartate ⇌ L-aspartate(1-) + NAD(+)  (intracellular)
   Genes: AB57_1031 or AB57_2967
   KEGG R07410

3. L-aspartate:oxygen oxidoreductase, EC 1.4.3.16
   H(+) + hydrogen peroxide + Iminoaspartate ⇌ dioxygen + L-aspartate(1-)  (intracellular)
   Genes: AB57_2967 or AB57_1031 or MetaCyc_GHQY_2955_MONOMER
   KEGG R00481

4. Deamido-NAD+:L-glutamine amido-ligase (AMP-forming), EC 6.3.1.5, 6.3.5.1
   H2O + ATP + deamido-NAD(2-) + L-glutamine zwitterion ⇌ H(+) + diphosphate(3-) + AMP + NAD(+) + L-glutamate  (intracellular)
   Genes: AB57_0905 or MetaCyc_GHQY_923_MONOMER
   KEGG R00257

5. NAD+ phosphohydrolase, EC 3.6.1.22, 3.6.1.9, 6.5.1.2
   H2O + NAD(+) ⇌ 2 H(+) + AMP + beta-nicotinamide D-ribonucleotide  (intracellular)
   Genes: AB57_1133 or MetaCyc_GHQY_1143_MONOMER
   KEGG R00103

6. Nicotinamide ribonucleotide phosphohydrolase, EC 3.1.3.5
   H2O + beta-nicotinamide D-ribonucleotide ⇌ beta-nicotinamide D-riboside + phosphate  (intracellular)
   Genes: AB57_1986 or AB57_2860 or MetaCyc_GHQY_1983_MONOMER or MetaCyc_GHQY_888_MONOMER or MetaCyc_GHQY_2851_MONOMER
   KEGG R02323

7. ATP:N-ribosylnicotinamide 5'-phosphotransferase, EC 2.7.1.22
   H(+) + beta-nicotinamide D-ribonucleotide + ADP ⇌ beta-nicotinamide D-riboside + ATP  (intracellular)
   KEGG R02324

8. ATP:nicotinamide-nucleotide adenylyltransferase, EC 2.7.7.1, 2.7.7.18
   H(+) + ATP + beta-nicotinamide D-ribonucleotide ⇌ diphosphate(3-) + NAD(+)  (intracellular)
   Genes: MetaCyc_GHQY_2974_MONOMER
   KEGG R00137

9. ATP:NAD+ 2'-phosphotransferase, EC 2.7.1.23
   H(+) + NADP(+) + ADP ⇌ ATP + NAD(+)  (intracellular)
   Genes: AB57_2637 or AB57_0670 or AB57_0671 or AB57_0672 or AB57_2762 or MetaCyc_GHQY_2627_MONOMER
   KEGG R00104

10. NADPH:NAD+ oxidoreductase, EC 1.6.1.1, 1.6.1.2
   NADPH + NAD(+) ⇌ NADH(2-) + NADP(+)  (intracellular)
   Genes: AB57_2762 or AB57_0670 or AB57_0671 or AB57_0672 or AB57_2637 or MetaCyc_GHQY_681_MONOMER or MetaCyc_GHQY_682_MONOMER or MetaCyc_GHQY_683_MONOMER or MetaCyc_GHQY_2750_MONOMER
   KEGG R00112

11. NADP+ 2'-phosphohydrolase, EC 3.1.3.-
   H2O + NADP(+) ⇌ NAD(+) + phosphate  (intracellular)
   KEGG R00118

12. deamido-NAD+:ammonia ligase (AMP-forming), EC 6.3.1.5, 6.3.5.1
   H(+) + diphosphate(3-) + AMP + NAD(+) ⇌ NH4(+) + ATP + deamido-NAD(2-)  (intracellular)
   Genes: AB57_0905 or MetaCyc_GHQY_923_MONOMER
   KEGG R00189

13. Deamino-NAD+ nucleotidohydrolase, EC 3.6.1.22, 3.6.1.9
   H2O + deamido-NAD(2-) ⇌ 2 H(+) + AMP + nicotinate beta-D-ribonucleotide  (intracellular)
   Genes: AB57_1133
   KEGG R03004

14. Nicotinate-nucleotide:pyrophosphate phosphoribosyltransferase (carboxylating), EC 2.4.2.19
   2 H(+) + 5-phosphoribosyl diphosphate + quinolinate(2-) ⇌ diphosphate(3-) + CO(2) + nicotinate beta-D-ribonucleotide  (intracellular)
   Genes: AB57_0085 or MetaCyc_GHQY_90_MONOMER
   KEGG R03348

15. Nicotinate D-ribonucleotide phosphohydrolase, EC 3.1.3.5
   nicotinate beta-D-ribonucleotide + H2O ⇌ beta-D-ribosylnicotinate + phosphate  (intracellular)
   Genes: AB57_1986 or AB57_2860
   KEGG R03346

16. Nicotinate D-ribonucleotide:diphosphate phosphoribosyltransferase, EC 2.4.2.11
   H(+) + nicotinate + 5-phosphoribosyl diphosphate ⇌ diphosphate(3-) + nicotinate beta-D-ribonucleotide  (intracellular)
   Genes: AB57_3832 or MetaCyc_GHQY_2111_MONOMER or MetaCyc_GHQY_3822_MONOMER
   KEGG R01724

17. ATP:nicotinamide-nucleotide adenylyltransferase, EC 2.7.7.1, 2.7.7.18
   H(+) + nicotinate beta-D-ribonucleotide + ATP ⇌ diphosphate(3-) + deamido-NAD(2-)  (intracellular)
   KEGG R03005

18. Nicotinamide-D-ribonucleotide amidohydrolase, EC 3.5.1.42
   H2O + beta-nicotinamide D-ribonucleotide ⇌ NH4(+) + nicotinate beta-D-ribonucleotide  (intracellular)
   KEGG R02322

19. Nicotinamide amidohydrolase, EC 3.5.1.19
   H2O + nicotinamide ⇌ NH4(+) + nicotinate  (intracellular)
   Genes: AB57_3875 or MetaCyc_GHQY_3747_MONOMER or MetaCyc_GHQY_3864_MONOMER
   KEGG R01268

20. NAD nucleosidase, mitochondrial, EC 3.2.2.5, 3.2.2.6, 3.5.1.-
   H2O + NAD(+) ⇌ H(+) + nicotinamide + ADP-D-ribose  (intracellular)
   KEGG R00102

21. Nicotinamide D-ribonucleotide phosphoribohydrolase, EC 3.2.2.14
   H2O + beta-nicotinamide D-ribonucleotide ⇌ H(+) + nicotinamide + D-ribose 5-phosphate  (intracellular)
   KEGG R01270

22. glycerone phosphate:iminosuccinate alkyltransferase (cyclizing), EC 2.5.1.72
   Iminoaspartate + glycerone phosphate ⇌ 2 H2O + quinolinate(2-) + phosphate  (intracellular)
   Genes: AB57_0762 or MetaCyc_GHQY_774_MONOMER
   KEGG R04292

Subsystem: Nicotinate and nicotinamide metabolism